One subsystem of Enterobacter-Hormaechei (paromita98/RECONSTRUCTION-OF-GENOME-SCALE-METABOLIC-MODEL), a genome-scale metabolic model of Enterobacter hormaechei: 27 reactions and 1 gene.

reaction | equation | compartment | EC | gene rule | PMID
Phosphatidylcholine 2-acylhydrolase | H2O + Lecithin <=> H+ + Carboxylic acid + 2-Lysolecithin | cytosol | 3.1.1.4 | NZ_CP035385_1_196952_197818 | -
Plasmenylethanolamine 2-acylhydrolase | H2O + Plasmenylethanolamine <=> H+ + Carboxylic acid + 1-Alkenylglycerophosphoethanolamine | cytosol | 3.1.1.4 | NZ_CP035385_1_196952_197818 | -
Plasmanylcholine 2-acylhydrolase | H2O + 1-Radyl-2-acyl-sn-glycero-3-phosphocholine <=> H+ + Carboxylic acid + 1-Alkyl-sn-glycero-3-phosphocholine | cytosol | 3.1.1.4 | NZ_CP035385_1_196952_197818 | -
Plasmenylcholine 2-acylhydrolase | H2O + Plasmenylcholine <=> H+ + Carboxylic acid + 1-Alkenylglycerophosphocholine | cytosol | 3.1.1.4 | NZ_CP035385_1_196952_197818 | -
Plasmenylcholine 2-acylhydrolase | H2O + Plasmenylcholine <=> H+ + 1-Alkenylglycerophosphocholine + Alkanate | cytosol | 3.1.1.4 | NZ_CP035385_1_196952_197818 | -
1-(1-Alkenyl)-sn-glycero-3-phosphoethanolamine ethanolaminehydrolase | H2O + H+ + 1-Alkenylglycerophosphoethanolamine => Aminoethanol + 1-(1-Alkenyl)-sn-glycero-3-phosphate | cytosol | 3.1.4.39 | - | -
1-Alkyl-sn-glycero-3-phosphoethanolamine ethanolaminehydrolase | H2O + H+ + 1-Alkyl-sn-glycero-3-phosphoethanolamine => Aminoethanol + 1-Alkyl-sn-glycero-3-phosphate | cytosol | 3.1.4.39 | - | -
Phospholipase A2 (phosphatidate, n-C12:0) (periplasm) | H2O + 1,2-didodecanoyl-sn-glycerol 3-phosphate => 2 H+ + ddca + 1-dodecanoyl-sn-glycerol 3-phosphate | cytosol | 3.1.1.4 | NZ_CP035385_1_196952_197818 | -
Phospholipase A2 (phosphatidate, n-C14:0) (periplasm) | H2O + 1,2-ditetradecanoyl-sn-glycerol 3-phosphate => 2 H+ + Myristic acid + 1-tetradecanoyl-sn-glycerol 3-phosphate | cytosol | 3.1.1.4 | NZ_CP035385_1_196952_197818 | -
Phospholipase A2 (phosphatidate, n-C14:1) (periplasm) | H2O + 1,2-ditetradec-7-enoyl-sn-glycerol 3-phosphate => H+ + 1-tetradec-7-enoyl-sn-glycerol 3-phosphate + tetradecenoate | cytosol | 3.1.1.4 | NZ_CP035385_1_196952_197818 | -
Phospholipase A2 (phosphatidate, n-C16:0) (periplasm) | H2O + 1,2-dihexadecanoyl-sn-glycerol 3-phosphate => H+ + Palmitate + 1-hexadecanoyl-sn-glycerol 3-phosphate | cytosol | 3.1.1.4 | NZ_CP035385_1_196952_197818 | -
Phospholipase A2 (phosphatidate, n-C16:1) (periplasm) | H2O + 1,2-dihexadec-9-enoyl-sn-glycerol 3-phosphate => H+ + 1-hexadec-9-enoyl-sn-glycerol 3-phosphate + hexadecenoate | cytosol | 3.1.1.4 | NZ_CP035385_1_196952_197818 | -
Phospholipase A2 (phosphatidate, n-C18:0) (periplasm) | H2O + 1,2-dioctadecanoyl-sn-glycerol 3-phosphate => 2 H+ + 1-octadecanoyl-sn-glycerol 3-phosphate + ocdca | cytosol | 3.1.1.4 | NZ_CP035385_1_196952_197818 | -
Phospholipase A2 (phosphatidate, n-C18:1) (periplasm) | H2O + 1,2-dioctadec-11-enoyl-sn-glycerol 3-phosphate => H+ + 1-octadec-11-enoyl-sn-glycerol 3-phosphate + octadecenoate | cytosol | 3.1.1.4 | NZ_CP035385_1_196952_197818 | -
Phospholipase A2 (phosphatidylethanolamine, n-C12:0) (periplasm) | H2O + phosphatidylethanolamine didodecanoyl => H+ + ddca + 1-Acyl-sn-glycero-3-phosphoethanolamine dodecanoyl | cytosol | 3.1.1.4 | NZ_CP035385_1_196952_197818 | -
Phospholipase A2 (phosphatidylethanolamine, n-C14:0) (periplasm) | H2O + phosphatidylethanolamine ditetradecanoyl => H+ + Myristic acid + 1-Acyl-sn-glycero-3-phosphoethanolamine tetradecanoyl | cytosol | 3.1.1.4 | NZ_CP035385_1_196952_197818 | -
Phospholipase A2 (phosphatidylethanolamine, n-C14:1) (periplasm) | H2O + phosphatidylethanolamine ditetradec-7-enoyl => H+ + tetradecenoate + 1-Acyl-sn-glycero-3-phosphoethanolamine tetradec-7-enoyl | cytosol | 3.1.1.4 | NZ_CP035385_1_196952_197818 | -
Phospholipase A2 (phosphatidylethanolamine, n-C16:0) (periplasm) | H2O + phosphatidylethanolamine dihexadecanoyl => H+ + Palmitate + 1-Acyl-sn-glycero-3-phosphoethanolamine hexadecanoyl | cytosol | 3.1.1.4 | NZ_CP035385_1_196952_197818 | -
Phospholipase A2 (phosphatidylethanolamine, n-C16:1) (periplasm) | H2O + phosphatidylethanolamine dihexadec-9enoyl => H+ + hexadecenoate + 1-Acyl-sn-glycero-3-phosphoethanolamine hexadec-9-enoyl | cytosol | 3.1.1.4 | NZ_CP035385_1_196952_197818 | -
Phospholipase A2 (phosphatidylethanolamine, n-C18:1) (periplasm) | H2O + phosphatidylethanolamine dioctadec-11-enoyl => H+ + octadecenoate + L-2-Lysophosphatidylethanolamine | cytosol | 3.1.1.4 | NZ_CP035385_1_196952_197818 | -
Phospholipase A2 (phosphatidylglycerol, n-C12:0) (periplasm) | H2O + Phosphatidylglycerol didodecanoyl => H+ + ddca + 1-Acyl-sn-glycero-3-phosphoglycerol dodecanoyl | cytosol | 3.1.1.4 | NZ_CP035385_1_196952_197818 | -
Phospholipase A2 (phosphatidylglycerol, n-C14:0) (periplasm) | H2O + Phosphatidylglycerol ditetradecanoyl => H+ + Myristic acid + 1-Acyl-sn-glycero-3-phosphoglycerol tetradecanoyl | cytosol | 3.1.1.4 | NZ_CP035385_1_196952_197818 | -
Phospholipase A2 (phosphatidylglycerol, n-C14:1) (periplasm) | H2O + Phosphatidylglycerol ditetradec-7-enoyl => H+ + tetradecenoate + 1-Acyl-sn-glycero-3-phosphoglycerol tetradec-7-enoyl | cytosol | 3.1.1.4 | NZ_CP035385_1_196952_197818 | -
Phospholipase A2 (phosphatidylglycerol, n-C16:0) (periplasm) | H2O + Phosphatidylglycerol dihexadecanoyl => H+ + Palmitate + 1-Acyl-sn-glycero-3-phosphoglycerol hexadecanoyl | cytosol | 3.1.1.4 | NZ_CP035385_1_196952_197818 | -
Phospholipase A2 (phosphatidylglycerol, n-C16:1) (periplasm) | H2O + Phosphatidylglycerol dihexadec-9-enoyl => H+ + hexadecenoate + 1-Acyl-sn-glycero-3-phosphoglycerol hexadec-9-enoyl | cytosol | 3.1.1.4 | NZ_CP035385_1_196952_197818 | -
Phospholipase A2 (phosphatidylglycerol, n-C18:0) (periplasm) | H2O + Phosphatidylglycerol dioctadecanoyl => H+ + ocdca + 1-Acyl-sn-glycero-3-phosphoglycerol octadecanoyl | cytosol | 3.1.1.4 | NZ_CP035385_1_196952_197818 | -
Phospholipase A2 (phosphatidylglycerol, n-C18:1) (periplasm) | H2O + Phosphatidylglycerol dioctadec-11-enoyl => H+ + octadecenoate + 1-Acyl-sn-glycero-3-phosphoglycerol octadec-11-enoyl | cytosol | 3.1.1.4 | NZ_CP035385_1_196952_197818 | -

Subsystem: plasmalogen degradation